NO3 transport in an organism or community that the file does not name
Subsystem of GCF_964252475.1 (pascalaldo/bigg_models_data), a genome-scale metabolic model of an organism or community that the file does not name. It holds 1 reaction.
The model file names no subsystems; reactions are grouped by the subsystem or pathway that their identifiers have in BiGG, VMH, KEGG or MetaCyc, so a group may be only a fragment of its pathway.

Boundary reactions, extracellular space, both ways: Nitrate.